One subsystem of ecKmarx_batch (ecModels, model), a genome-scale metabolic model of an organism that the file does not name: 20 reactions and 8 genes.

- butanoyl-CoA + FAD + H+ → crotonoyl-CoA + FADH2 in the cytoplasm. Butanoyl-CoA:oxygen 2-oxidoreductase (EC 1.3.3.6, 1.3.99.3, 1.3.99.-), encoded by ACAD11 or POX1.
- crotonoyl-CoA + H2O → (S)-3-hydroxybutanoyl-CoA in the cytoplasm. (S)-3-Hydroxybutanoyl-CoA hydro-lyase (reversible) (EC 4.2.1.17, 4.2.1.55), encoded by FOX2.
- (S)-3-hydroxybutanoyl-CoA → crotonoyl-CoA + H2O in the cytoplasm. (S)-3-Hydroxybutanoyl-CoA hydro-lyase (EC 4.2.1.17, 4.2.1.55), encoded by FOX2.
- (S)-3-hydroxybutanoyl-CoA + NAD → pmet_r_0183 in the cytoplasm. (S)-3-Hydroxybutanoyl-CoA:NAD+ oxidoreductase (arm), encoded by FOX2 or KLMA_30357.
- pmet_r_0183 + 1.8519e-05 prot_W0TJE4 → acetoacetyl-CoA + H+ + NADH in the cytoplasm. (S)-3-Hydroxybutanoyl-CoA:NAD+ oxidoreductase (No1), encoded by FOX2.
- acetoacetyl-CoA + CoA → 2 acetyl-CoA in the cytoplasm. Acetyl-CoA:acetyl-CoA C-acetyltransferase (reversible) (EC 2.3.1.9), encoded by ERG10.
- 2 acetyl-CoA → acetoacetyl-CoA + CoA in the cytoplasm. Acetyl-CoA:acetyl-CoA C-acetyltransferase (EC 2.3.1.9), encoded by ERG10.
- acetoacetyl-CoA + H+ + NADH → pmet_r_0183_REV in the cytoplasm. (S)-3-Hydroxybutanoyl-CoA:NAD+ oxidoreductase (reversible) (arm), encoded by FOX2 or KLMA_30357.
- 2.3641e-06 prot_W0TJE4 + pmet_r_0183_REV → (S)-3-hydroxybutanoyl-CoA + NAD in the cytoplasm. (S)-3-Hydroxybutanoyl-CoA:NAD+ oxidoreductase (reversible) (No1), encoded by FOX2.
- 2.3641e-06 prot_W0T7P9 + pmet_r_0183_REV → (S)-3-hydroxybutanoyl-CoA + NAD in the cytoplasm. (S)-3-Hydroxybutanoyl-CoA:NAD+ oxidoreductase (reversible) (No2), encoded by KLMA_30357.
- pmet_r_0183 + 1.8519e-05 prot_W0T7P9 → acetoacetyl-CoA + H+ + NADH in the cytoplasm. (S)-3-Hydroxybutanoyl-CoA:NAD+ oxidoreductase (No2), encoded by KLMA_30357.
- FAD + H+ + octanoyl-CoA → FADH2 + trans-oct-2-enoyl-CoA in the cytoplasm. Octanoyl-CoA:oxygen 2-oxidoreductase (EC 1.3.3.6, 1.3.99.3, 1.3.99.13, 1.3.99.-), encoded by ACAD11 or POX1.
- FAD + H+ + lauroyl-CoA → FADH2 + trans-dodec-2-enoyl-CoA in the cytoplasm. Lauroyl-CoA:(acceptor) 2,3-oxidoreductase (EC 1.3.3.6, 1.3.99.3, 1.3.99.13, 1.3.99.-), encoded by ACAD11 or POX1.
- FAD + H+ + myristoyl-CoA → FADH2 + trans-tetradec-2-enoyl-CoA in the cytoplasm. Tetradecanoyl-CoA:(acceptor) 2,3-oxidoreductase (EC 1.3.3.6, 1.3.99.3, 1.3.99.13, 1.3.99.-), encoded by ACAD11 or POX1.
- FAD + H+ + hexanoyl-CoA → FADH2 + trans-hex-2-enoyl-CoA in the cytoplasm. Hexanoyl-CoA:(acceptor) 2,3-oxidoreductase (EC 1.3.3.6, 1.3.99.3, 1.3.99.13, 1.3.99.-), encoded by ACAD11 or POX1.
- decanoyl-CoA + FAD + H+ → FADH2 + trans-dec-2-enoyl-CoA in the cytoplasm. Decanoyl-CoA:(acceptor) 2,3-oxidoreductase (EC 1.3.3.6, 1.3.99.3, 1.3.99.13, 1.3.99.-), encoded by ACAD11 or POX1.
- FAD + H+ + palmitoyl-CoA → FADH2 + hexadec-2-enoyl-CoA in the cytoplasm. Palmitoyl-CoA:oxygen 2-oxidoreductase (EC 1.3.3.6, 1.3.99.3, 1.3.99.13, 1.3.99.-), encoded by ACAD11 or POX1.
- ATP + CoA + palmitate → AMP + diphosphate + palmitoyl-CoA in the cytoplasm. Palmitate:CoA ligase (AMP-forming) (EC 6.2.1.3), encoded by FAA1 or FAA2.
- H2O + hexadecanal + NAD → 2 H+ + NADH + palmitate in the cytoplasm. Palmitaldehyde:NAD+ oxidoreductase (EC 1.2.1.48), encoded by HFD1.
- 2 H+ + NADH + palmitate → H2O + hexadecanal + NAD in the cytoplasm. Palmitaldehyde:NAD+ oxidoreductase (reversible) (EC 1.2.1.48), encoded by HFD1.

Subsystem: Fatty acid metabolism